Nucleotide Salvage Pathway in Saccharomyces cerevisiae S288C
Subsystem of iMM904_peroxisome_fbc2 (silicolife/yeastchassis), a genome-scale metabolic model of Saccharomyces cerevisiae S288C. It holds 83 reactions and 30 genes.

reaction | equation | compartment | EC | gene rule | PMID
adenylate kinase | AMP + ATP ⇌ 2 ADP | cytosol | 2.7.4.3 | ADK1 | -
adenylate kinase mitochondrial | AMP + ATP ⇌ 2 ADP | mitochondria | 2.7.4.3 | ADK2 | -
adentylate kinase GTP | AMP + GTP ⇌ ADP + GDP | cytosol | 2.7.4.10, 2.7.4.4 | ADK1 | -
adentylate kinase GTP | AMP + GTP ⇌ ADP + GDP | mitochondria | 2.7.4.10, 2.7.4.4 | ADK2 | -
adentylate kinase ITP mitochondrial | AMP + ITP ⇌ ADP + IDP | mitochondria | 2.7.4.3 | ADK2 | -
AMP nucleosidase | AMP + H2O → Adenine + alpha D Ribose 5 phosphate | cytosol | 3.2.2.4 | YBR284W or YJL070C or AMD1 | -
adenine deaminase | Adenine + H + H2O → Hypoxanthine + Ammonium | cytosol | 3.5.4.2 | AAH1 | -
hypoxanthine phosphoribosyltransferase Hypoxanthine | Hypoxanthine + 5 Phospho alpha D ribose 1 diphosphate → IMP + Diphosphate | cytosol | 2.4.2.8 | HPT1 | -
5 nucleotidase IMP | H2O + IMP → Inosine + Phosphate | cytosol | 3.1.3.5 | ISN1 | -
insosine kinase | ATP + Inosine → ADP + H + IMP | cytosol | 2.7.1.73 | - | -
purine nucleoside phosphorylase Inosine | Inosine + Phosphate ⇌ Hypoxanthine + alpha D Ribose 1 phosphate | cytosol | 2.4.2.1 | PNP1 | -
purine nucleoside phosphorylase Deoxyinosine | Deoxyinosine + Phosphate ⇌ 2 Deoxy D ribose 1 phosphate + Hypoxanthine | cytosol | 2.4.2.1 | PNP1 | -
purine nucleoside phosphorylase Deoxyadenosine | Deoxyadenosine + Phosphate ⇌ 2 Deoxy D ribose 1 phosphate + Adenine | cytosol | 2.4.2.1 | PNP1 | -
purine nucleoside phosphorylase Deoxyguanosine | Deoxyguanosine + Phosphate ⇌ 2 Deoxy D ribose 1 phosphate + Guanine | cytosol | 2.4.2.1 | PNP1 | -
guanine deaminase | Guanine + H + H2O → Ammonium + Xanthine | cytosol | 3.5.4.3 | GUD1 | -
purine nucleoside phosphorylase Xanthosine | Phosphate + Xanthosine ⇌ alpha D Ribose 1 phosphate + Xanthine | cytosol | 2.4.2.1 | PNP1 | -
purine nucleoside phosphorylase Adenosine | Adenosine + Phosphate ⇌ Adenine + alpha D Ribose 1 phosphate | cytosol | 2.4.2.1 | PNP1 | -
adenine phosphoribosyltransferase | Adenine + 5 Phospho alpha D ribose 1 diphosphate → AMP + Diphosphate | cytosol | 2.4.2.7 | APT2 or APT1 | -
purine nucleoside phosphorylase Guanosine | Guanosine + Phosphate ⇌ Guanine + alpha D Ribose 1 phosphate | cytosol | 2.4.2.1 | PNP1 | -
guanine phosphoribosyltransferase | Guanine + 5 Phospho alpha D ribose 1 diphosphate → GMP + Diphosphate | cytosol | 2.4.2.8 | HPT1 | -
5 nucleotidase GMP | GMP + H2O → Guanosine + Phosphate | cytosol | 3.1.3.5 | - | -
gnnuc | Guanosine + H2O → Guanine + D Ribose | cytosol | 3.2.2.1, 3.2.2.8 | URH1 | -
guanosine kinase | ATP + Guanosine → ADP + GMP + H | cytosol | 2.7.1.73 | - | -
pyrimidine nucleoside phosphorylase uracil | Phosphate + Uridine ⇌ alpha D Ribose 1 phosphate + Uracil | cytosol | 2.4.2.2 | - | -
xanthine phosphoribosyltransferase | 5 Phospho alpha D ribose 1 diphosphate + Xanthine → Diphosphate + Xanthosine 5 phosphate | cytosol | 2.4.2.22 | XPT1 | -
5 nucleotidase XMP | H2O + Xanthosine 5 phosphate → Phosphate + Xanthosine | cytosol | 3.1.3.5 | - | -
ATP diphosphohydrolase | ATP + 2 H2O → AMP + 2 H + 2 Phosphate | cytosol | 3.6.1.5 | YND1 | -
ATP maintenance requirement | ATP + H2O → ADP + H + Phosphate | cytosol | 3.6.1.15, 3.6.1.3, 3.6.1.5 | - | -
CMP nucleosidase | CMP + H2O → Cytosine + alpha D Ribose 5 phosphate | cytosol | 3.2.2.10 | - | -
cytidylate kinase CMP | ATP + CMP ⇌ ADP + CDP | cytosol | 2.7.4.14 | - | -
nucleoside diphosphate kinase ATPCDP | ATP + CDP ⇌ ADP + CTP | cytosol | 2.7.4.6 | YNK1 | -
ribonucleoside triphosphate reductase CTP | CTP + Reduced thioredoxin → dCTP + H2O + Oxidized thioredoxin | cytosol | 1.17.4.2 | TRX2 or TRX1 | -
dCTP deaminase | dCTP + H + H2O → dUTP + Ammonium | cytosol | 3.5.4.13 | DCD1 | -
nucleoside diphosphate kinase ATPdUDP | ATP + dUDP ⇌ ADP + dUTP | cytosol | 2.7.4.6 | YNK1 | -
nucleoside diphosphate kinase ATPdCDP | ATP + dCDP ⇌ ADP + dCTP | cytosol | 2.7.4.6 | YNK1 | -
ribonucleoside diphosphate reductase CDP | CDP + Reduced thioredoxin → dCDP + H2O + Oxidized thioredoxin | cytosol | 1.17.4.1 | (RNR1 and TRX2 and RNR2) or (RNR1 and RNR2 and TRX1) | -
cytidylate kinase dCMP | ATP + dCMP ⇌ ADP + dCDP | cytosol | 2.7.4.14 | - | -
deoxyadenylate kinase | ATP + dAMP ⇌ ADP + dADP | cytosol | 2.7.4.11 | - | -
nucleoside diphosphate kinase ATPdADP | ATP + dADP ⇌ ADP + dATP | cytosol | 2.7.4.6 | YNK1 | -
dTMP kinase | ATP + dTMP ⇌ ADP + dTDP | cytosol | 2.7.4.9 | CDC8 | -
nucleoside diphosphate kinase ATPdTDP | ATP + dTDP ⇌ ADP + dTTP | cytosol | 2.7.4.6 | YNK1 | -
GTP diphosphohydrolase | GTP + 2 H2O → GMP + 2 H + 2 Phosphate | cytosol | 3.6.1.5 | YND1 | -
nucleoside diphosphatase ADP | ADP + H2O → AMP + H + Phosphate | cytosol | 3.6.1.6 | YND1 | -
nucleoside diphosphatase GDP | GDP + H2O → GMP + H + Phosphate | cytosol | 3.6.1.6 | YND1 | -
nucleoside diphosphatase GDP Golgi | GDP + H2O → GMP + H + Phosphate | Golgi_Apparatus | 3.6.1.6 | GDA1 | -
nucleoside diphosphatase UDP | H2O + UDP → H + Phosphate + UMP | cytosol | 3.6.1.6 | YND1 | -
5 nucleotidase UMP | H2O + UMP → Phosphate + Uridine | cytosol | 3.1.3.5 | SDT1 | -
UMP kinase | ATP + UMP ⇌ ADP + UDP | cytosol | 2.7.4.14 | URA6 | -
nucleoside diphosphate kinase ATPGDP | ATP + GDP ⇌ ADP + GTP | cytosol | 2.7.4.6 | YNK1 | -
nucleoside diphosphate kinase ATPUDP | ATP + UDP ⇌ ADP + UTP | cytosol | 2.7.4.6 | YNK1 | -
ribonucleoside triphosphate reductase UTP | Reduced thioredoxin + UTP → dUTP + H2O + Oxidized thioredoxin | cytosol | 1.17.4.2 | TRX2 or TRX1 | -
UTP diphosphohydrolase | 2 H2O + UTP → 2 H + 2 Phosphate + UMP | cytosol | 3.6.1.5 | YND1 | -
5 nucleotidase dUMP | dUMP + H2O → Deoxyuridine + Phosphate | cytosol | 3.1.3.5 | - | -
5 nucleotidase dCMP | dCMP + H2O → Deoxycytidine + Phosphate | cytosol | 3.1.3.5 | - | -
deoxycytidine deaminase | Deoxycytidine + H + H2O → Deoxyuridine + Ammonium | cytosol | 3.5.4.14 | CDD1 | -
5 nucleotidase CMP | CMP + H2O → Cytidine + Phosphate | cytosol | 3.1.3.5 | SDT1 | -
cytidine kinase GTP | Cytidine + GTP → CMP + GDP + H | cytosol | 2.7.1.213, 2.7.1.48 | URK1 | -
5 nucleotidase dTMP | dTMP + H2O → Phosphate + Thymidine | cytosol | 3.1.3.5 | - | -
5 nucleotidase dAMP | dAMP + H2O → Deoxyadenosine + Phosphate | cytosol | 3.1.3.5 | - | -
Deoxyadenosine deaminase | Deoxyadenosine + H + H2O → Deoxyinosine + Ammonium | cytosol | 3.5.4.4 | AAH1 | -
5 nucleotidase AMP | AMP + H2O → Adenosine + Phosphate | cytosol | 3.1.3.5 | - | -
Adenosine deaminase | Adenosine + H + H2O → Inosine + Ammonium | cytosol | 3.5.4.4 | AAH1 | -
adenosine kinase | Adenosine + ATP → ADP + AMP + H | cytosol | 2.7.1.20 | ADO1 | -
adenosine hydrolase | Adenosine + H2O → Adenine + D Ribose | cytosol | 3.2.2.8 | URH1 | -
nucleoside triphosphatase GTP | GTP + H2O → GDP + H + Phosphate | cytosol | 3.6.1.15 | - | -
ribonucleoside diphosphate reductase ADP | ADP + Reduced thioredoxin → dADP + H2O + Oxidized thioredoxin | cytosol | 1.17.4.1 | (RNR1 and TRX2 and RNR2) or (RNR1 and RNR2 and TRX1) or (TRX2 and RNR3 and RNR2) or (RNR3 and RNR2 and TRX1) | -
ribonucleoside diphosphate reductase nuclear | ADP + Reduced thioredoxin → dADP + H2O + Oxidized thioredoxin | nucleus | 1.17.4.1 | (RNR1 and RNR4 and TRX2) or (RNR1 and RNR4 and TRX1) or (RNR4 and TRX2 and RNR3) or (RNR4 and RNR3 and TRX1) | -
ribonucleoside diphosphate reductase GDP | GDP + Reduced thioredoxin → dGDP + H2O + Oxidized thioredoxin | cytosol | 1.17.4.1 | (RNR1 and TRX2 and RNR2) or (RNR1 and RNR2 and TRX1) | -
nucleoside diphosphatase dGDP | dGDP + H2O → dGMP + H + Phosphate | cytosol | 3.6.1.6 | - | -
5 nucleotidase dGMP | dGMP + H2O → Deoxyguanosine + Phosphate | cytosol | 3.1.3.5 | - | -
nucleoside diphosphate kinase ATPdGDP | ATP + dGDP ⇌ ADP + dGTP | cytosol | 2.7.4.6 | YNK1 | -
nucleoside triphosphatase dGTP | dGTP + H2O → dGDP + H + Phosphate | cytosol | 3.6.1.15 | - | -
ribonucleoside diphosphate reductase GDP nuclear | GDP + Reduced thioredoxin → dGDP + H2O + Oxidized thioredoxin | nucleus | 1.17.4.1 | (RNR1 and RNR4 and TRX2) or (RNR1 and RNR4 and TRX1) | -
ribonucleoside diphosphate reductase CDP nuclear | CDP + Reduced thioredoxin → dCDP + H2O + Oxidized thioredoxin | nucleus | 1.17.4.1 | (RNR1 and RNR4 and TRX2) or (RNR1 and RNR4 and TRX1) | -
ribonucleoside diphosphate reductase UDP | Reduced thioredoxin + UDP → dUDP + H2O + Oxidized thioredoxin | cytosol | 1.17.4.1 | (RNR1 and TRX2 and RNR2) or (RNR1 and RNR2 and TRX1) | -
uridylate kinase dUMP | ATP + dUMP ⇌ ADP + dUDP | cytosol | 2.7.4.13, 2.7.4.4, 2.7.4.9 | URA6 | -
ribonucleoside diphosphate reductase UDP nuclear | Reduced thioredoxin + UDP → dUDP + H2O + Oxidized thioredoxin | nucleus | 1.17.4.1 | (RNR1 and RNR4 and TRX2) or (RNR1 and RNR4 and TRX1) | -
uridylate kinase dUMP nuclear | ATP + dUMP ⇌ ADP + dUDP | nucleus | 2.7.4.13, 2.7.4.4, 2.7.4.9 | URA6 | -
ribonucleoside triphosphate reductase ATP | ATP + Reduced thioredoxin → dATP + H2O + Oxidized thioredoxin | cytosol | 1.17.4.2 | TRX2 or TRX1 | -
ribonucleoside triphosphate reductase GTP | GTP + Reduced thioredoxin → dGTP + H2O + Oxidized thioredoxin | cytosol | 1.17.4.2 | TRX2 or TRX1 | -
UMP kinase nuclear | ATP + UMP ⇌ ADP + UDP | nucleus | 2.7.4.14, 2.7.4.22, 2.7.4.4 | URA6 | -
adentylate kinase ITP | AMP + ITP ⇌ ADP + IDP | cytosol | - | ADK1 | -
nucleoside diphosphate kinase ATPIDP | ATP + IDP ⇌ ADP + ITP | cytosol | 2.7.4.6 | YNK1 | -

Genes: AAH1, ADK1, ADK2, ADO1, URH1, APT2, APT1, YBR284W, YJL070C, AMD1, YND1, URK1, DCD1, CDD1, CDC8, GUD1, HPT1, GDA1, YNK1, ISN1, SDT1, PNP1, RNR1, TRX2, RNR2, TRX1, RNR3, RNR4, URA6, XPT1